A KEGG organism pathway
Organism: Hydractinia symbiolongicarpus (Eukaryotes > Animals > other Eumetazoa > Cnidarians) (part 9 of 9)
The steps and any description are KEGG's general ones. This genome's genes are matched to them by orthology.

Further reactions:
  Protein lysine <=> Protein N6-methyl-L-lysine. Protein lysine + S-Adenosyl-L-methionine <=> Protein N6-methyl-L-lysine + S-Adenosyl-L-homocysteine (R03875, EC 2.1.1.354, 2.1.1.355, 2.1.1.356, 2.1.1.357, 2.1.1.361, 2.1.1.364, 2.1.1.60). Catalysed by [histone H3]-lysine9 N-trimethyltransferase SUV39H: 130625647; [histone H3]-lysine9 N-trimethyltransferase EHMT: 130662786; [histone H3]-lysine36 N-dimethyltransferase NSD2: 130644551; [histone H3]-lysine4/36 N-trimethyltransferase SMYD: 130655005; [histone H4]-lysine20 N-methyltransferase SETD8: 130655788; [histone H3]-lysine27 N-trimethyltransferase EZH2: 130641372; [histone H3]-lysine4 N-methyltransferase: 130655480; [histone H3]-lysine36 N-dimethyltransferase SETMAR: 130641307; calmodulin-lysine N-methyltransferase: 130656946.
  Protein N6-methyl-L-lysine <=> Protein N6,N6-dimethyl-L-lysine. S-Adenosyl-L-methionine + Protein N6-methyl-L-lysine <=> S-Adenosyl-L-homocysteine + Protein N6,N6-dimethyl-L-lysine (R04866, EC 2.1.1.354, 2.1.1.355, 2.1.1.356, 2.1.1.357, 2.1.1.362, 2.1.1.60). Catalysed by [histone H3]-lysine9 N-trimethyltransferase SUV39H: 130625647; [histone H3]-lysine9 N-trimethyltransferase EHMT: 130662786; [histone H3]-lysine36 N-dimethyltransferase NSD2: 130644551; [histone H3]-lysine4/36 N-trimethyltransferase SMYD: 130655005; [histone H4]-N-methyl-L-lysine20 N-methyltransferase: 130613355; [histone H3]-lysine27 N-trimethyltransferase EZH2: 130641372; [histone H3]-lysine36 N-dimethyltransferase SETMAR: 130641307; calmodulin-lysine N-methyltransferase: 130656946.
  Protein N6,N6-dimethyl-L-lysine <=> Protein N6,N6,N6-trimethyl-L-lysine. S-Adenosyl-L-methionine + Protein N6,N6-dimethyl-L-lysine <=> S-Adenosyl-L-homocysteine + Protein N6,N6,N6-trimethyl-L-lysine (R04867, EC 2.1.1.354, 2.1.1.355, 2.1.1.356, 2.1.1.60). Catalysed by [histone H3]-lysine9 N-trimethyltransferase SUV39H: 130625647; [histone H3]-lysine9 N-trimethyltransferase EHMT: 130662786; [histone H3]-lysine36 N-dimethyltransferase NSD2: 130644551; [histone H3]-lysine4/36 N-trimethyltransferase SMYD: 130655005; [histone H3]-lysine27 N-trimethyltransferase EZH2: 130641372; calmodulin-lysine N-methyltransferase: 130656946.
  3-Hydroxyisovaleryl-CoA <=> 3-Methylcrotonyl-CoA. 3-Hydroxyisovaleryl-CoA <=> 3-Methylcrotonyl-CoA + H2O (R04137, EC 4.2.1.17). Catalysed by enoyl-CoA hydratase: 130649108, 130649220; enoyl-CoA hydratase / long-chain 3-hydroxyacyl-CoA dehydrogenase: 130654138.
  2-Acyl-1-alkyl-sn-glycero-3-phosphate <=> 1-Alkyl-2-acylglycerol. 2-Acyl-1-alkyl-sn-glycero-3-phosphate + H2O <=> 1-Alkyl-2-acylglycerol + Orthophosphate (R04162, EC 3.1.3.4). Catalysed by phospholipid phosphatase: 130628617, 130630317, 130630614, 130630633.
  Globoside <=> alpha-D-Galactosyl-(1->4)-beta-D-galactosyl-(1->4)-beta-D-glucosyl-(1<->1)-ceramide. alpha-D-Galactosyl-(1->4)-beta-D-galactosyl-(1->4)-beta-D-glucosyl-(1<->1)-ceramide + N-Acetyl-D-galactosamine <=> Globoside + H2O (R04184, EC 3.2.1.52). Catalysed by hexosaminidase: 130628555, 130641719, 130657138.
  (2S,3S)-3-Hydroxy-2-methylbutanoyl-CoA <=> 2-Methylacetoacetyl-CoA. (2S,3S)-3-Hydroxy-2-methylbutanoyl-CoA + NAD+ <=> 2-Methylacetoacetyl-CoA + NADH + H+ (R04203, EC 1.1.1.178, 1.1.1.35). Catalysed by 3-hydroxyacyl-CoA dehydrogenase: 130612495, 130614233; 3-hydroxyacyl-CoA dehydrogenase / 3-hydroxy-2-methylbutyryl-CoA dehydrogenase: 130654996.
  (2S,3S)-3-Hydroxy-2-methylbutanoyl-CoA <=> 2-Methylbut-2-enoyl-CoA. (2S,3S)-3-Hydroxy-2-methylbutanoyl-CoA <=> 2-Methylbut-2-enoyl-CoA + H2O (R04204, EC 4.2.1.17). Catalysed by enoyl-CoA hydratase: 130649108, 130649220; enoyl-CoA hydratase / long-chain 3-hydroxyacyl-CoA dehydrogenase: 130654138.
  2-Methylbut-2-enoyl-CoA <=> (S)-2-Methylbutanoyl-CoA. (S)-2-Methylbutanoyl-CoA + Acceptor <=> 2-Methylbut-2-enoyl-CoA + Reduced acceptor (R03172, EC 1.3.8.5, 1.3.8.7). Catalysed by acyl-CoA dehydrogenase: 130662561; short-chain 2-methylacyl-CoA dehydrogenase: 130623388.
  2-Aminoethylphosphonate <=> CMP-2-aminoethylphosphonate. CTP + 2-Aminoethylphosphonate <=> Diphosphate + CMP-2-aminoethylphosphonate (R04247, EC 2.7.7.14). Catalysed by ethanolamine-phosphate cytidylyltransferase: 130623746.
  CMP-2-aminoethylphosphonate <=> Diacylglyceryl-2-aminoethylphosphonate. CMP-2-aminoethylphosphonate + 1,2-Diacyl-sn-glycerol <=> CMP + Diacylglyceryl-2-aminoethylphosphonate (R04920, EC 2.7.8.1). Catalysed by ethanolaminephosphotransferase: 130655682; choline/ethanolamine phosphotransferase: 130612330.
  trans-3-Hydroxy-L-proline <=> 1-Pyrroline-2-carboxylate. trans-3-Hydroxy-L-proline <=> 1-Pyrroline-2-carboxylate + H2O (R04374, EC 4.2.1.77). Catalysed by trans-L-3-hydroxyproline dehydratase: 130662427.
  O-1-Alk-1-enyl-2-acyl-sn-glycero-3-phosphoethanolamine <=> 1-Alkyl-2-acylglycerophosphoethanolamine. 1-Alkyl-2-acylglycerophosphoethanolamine + 2 Ferrocytochrome b5 + Oxygen + 2 H+ <=> O-1-Alk-1-enyl-2-acyl-sn-glycero-3-phosphoethanolamine + 2 Ferricytochrome b5 + 2 H2O (R04571, EC 1.14.19.77). Catalysed by plasmanylethanolamine desaturase: 130614177.
  O-1-Alk-1-enyl-2-acyl-sn-glycero-3-phosphoethanolamine <=> 1-Alkenyl-2-acylglycerol. O-1-Alk-1-enyl-2-acyl-sn-glycero-3-phosphoethanolamine + CMP <=> 1-Alkenyl-2-acylglycerol + CDP-ethanolamine (R07384, EC 2.7.8.1). Catalysed by ethanolaminephosphotransferase: 130655682; choline/ethanolamine phosphotransferase: 130612330.
  O-1-Alk-1-enyl-2-acyl-sn-glycero-3-phosphoethanolamine <=> 2-Acyl-1-(1-alkenyl)-sn-glycero-3-phosphate. O-1-Alk-1-enyl-2-acyl-sn-glycero-3-phosphoethanolamine + H2O <=> 2-Acyl-1-(1-alkenyl)-sn-glycero-3-phosphate + Ethanolamine (R07385, EC 3.1.4.4). Catalysed by phospholipase D1/2: 130654971; phospholipase D3/4: 130629459.
  Phosphatidylinositol-3,4,5-trisphosphate <=> 1-Phosphatidyl-D-myo-inositol 4,5-bisphosphate. Phosphatidylinositol-3,4,5-trisphosphate + H2O <=> 1-Phosphatidyl-D-myo-inositol 4,5-bisphosphate + Orthophosphate (R04513, EC 3.1.3.67). Catalysed by phosphatidylinositol-3,4,5-trisphosphate 3-phosphatase and dual-specificity protein phosphatase PTEN: 130628733.
  Phosphatidylinositol-3,4,5-trisphosphate <=> 1-Phosphatidyl-D-myo-inositol 4,5-bisphosphate. ATP + 1-Phosphatidyl-D-myo-inositol 4,5-bisphosphate <=> ADP + Phosphatidylinositol-3,4,5-trisphosphate (R04545, EC 2.7.1.153). Catalysed by phosphatidylinositol-4,5-bisphosphate 3-kinase catalytic subunit alpha/beta/delta: 130622155, 130636519.
  D-Galactosyl-N-acetyl-D-galactosaminyl-(N-acetylneuraminyl)-D-galactosyl-D-glucosylceramide <=> N-Acetyl-D-galactosaminyl-(N-acetylneuraminyl)-D-galactosyl-D-glucosylceramide. D-Galactosyl-N-acetyl-D-galactosaminyl-(N-acetylneuraminyl)-D-galactosyl-D-glucosylceramide + H2O <=> N-Acetyl-D-galactosaminyl-(N-acetylneuraminyl)-D-galactosyl-D-glucosylceramide + D-Galactose (R04633, EC 3.2.1.23). Catalysed by beta-galactosidase: 130621687.
  N-Acetyl-D-galactosaminyl-(N-acetylneuraminyl)-D-galactosyl-D-glucosylceramide <=> GM3. N-Acetyl-D-galactosaminyl-(N-acetylneuraminyl)-D-galactosyl-D-glucosylceramide + H2O <=> GM3 + N-Acetyl-D-galactosamine (R04586, EC 3.2.1.52). Catalysed by hexosaminidase: 130628555, 130641719, 130657138.
  21-Deoxycortisol <=> 11beta-Hydroxyprogesterone. 21-Deoxycortisol + [Oxidized NADPH---hemoprotein reductase] + H2O <=> 11beta-Hydroxyprogesterone + [Reduced NADPH---hemoprotein reductase] + Oxygen (R04852, EC 1.14.14.19). Catalysed by steroid 17alpha-monooxygenase / 17alpha-hydroxyprogesterone deacetylase: 130614135, 130614136, 130630581, 130634454, 130645371, 130648549.
  5-Hydroxyindoleacetaldehyde <=> 5-Hydroxyindoleacetate. 5-Hydroxyindoleacetaldehyde + NAD+ + H2O <=> 5-Hydroxyindoleacetate + H+ + NADH (R04903, EC 1.2.1.3). Catalysed by aldehyde dehydrogenase (NAD+): 130623873, 130623874, 130628842, 130634513, 130654314; aldehyde dehydrogenase family 9 member A1: 130612661; aldehyde dehydrogenase family 7 member A1: 130630849.
  5-Hydroxykynurenamine <=> 4,6-Dihydroxyquinoline. 5-Hydroxykynurenamine + H2O + Oxygen <=> 4,6-Dihydroxyquinoline + Ammonia + Hydrogen peroxide + H2O (R04908, EC 1.4.3.4). Catalysed by monoamine oxidase: 130644454.
  Se-Methyl-L-selenocysteine <=> Methaneselenol. Se-Methyl-L-selenocysteine + H2O <=> Pyruvate + Ammonia + Methaneselenol (R09366, EC 4.4.1.1, 4.4.1.13). Catalysed by kynurenine---oxoglutarate transaminase / cysteine-S-conjugate beta-lyase / glutamine---phenylpyruvate transaminase: 130612522; cystathionine gamma-lyase: 130630450.
  L-Selenocystathionine <=> Selenohomocysteine. L-Selenocystathionine + H2O <=> Selenohomocysteine + Ammonia + Pyruvate (R04941, EC 4.4.1.13). Catalysed by kynurenine---oxoglutarate transaminase / cysteine-S-conjugate beta-lyase / glutamine---phenylpyruvate transaminase: 130612522.
  Selenohomocysteine <=> L-Selenomethionine. Selenohomocysteine + 5-Methyltetrahydropteroyltri-L-glutamate <=> L-Selenomethionine + Tetrahydropteroyltri-L-glutamate (R09365, EC 2.1.1.13). Catalysed by 5-methyltetrahydrofolate--homocysteine methyltransferase: 130657972.
  L-Selenomethionine <=> Methaneselenol. L-Selenomethionine + H2O <=> Methaneselenol + Ammonia + 2-Oxobutanoate (R04770, EC 4.4.1.1). Catalysed by cystathionine gamma-lyase: 130630450.
  L-Selenomethionine <=> Selenomethionyl-tRNA(Met). ATP + L-Selenomethionine + tRNA(Met) <=> AMP + Diphosphate + Selenomethionyl-tRNA(Met) (R04773, EC 6.1.1.10). Catalysed by methionyl-tRNA synthetase: 130621553.
  D-Urobilinogen <=> Bilirubin beta-diglucuronide. Bilirubin beta-diglucuronide + 2 H2O + 3 Reduced acceptor <=> D-Urobilinogen + 2 D-Glucuronate + 3 Acceptor (R04979, EC 3.2.1.31). Catalysed by beta-glucuronidase: 130623768.
  GA1 <=> GA2. GA1 + H2O <=> GA2 + D-Galactose (R05112, EC 3.2.1.23). Catalysed by beta-galactosidase: 130621687.
  GA2 <=> Lactosylceramide. GA2 + H2O <=> Lactosylceramide + N-Acetyl-D-galactosamine (R03492, EC 3.2.1.52). Catalysed by hexosaminidase: 130628555, 130641719, 130657138.
  trans-3-Chloroacrylic acid <=> trans-3-Chloroallyl aldehyde. trans-3-Chloroallyl aldehyde + H2O <=> trans-3-Chloroacrylic acid + 2 H+ (R05237, EC 1.2.1.3). Catalysed by aldehyde dehydrogenase (NAD+): 130623873, 130623874, 130628842, 130634513, 130654314.
  trans-3-Chloroallyl aldehyde <=> trans-3-Chloro-2-propene-1-ol. trans-3-Chloro-2-propene-1-ol + NAD+ <=> trans-3-Chloroallyl aldehyde + NADH + H+ (R05233, EC 1.1.1.1). Catalysed by S-(hydroxymethyl)glutathione dehydrogenase / alcohol dehydrogenase: 130647607.
  cis-3-Chloroacrylic acid <=> cis-3-Chloroallyl aldehyde. cis-3-Chloroallyl aldehyde + H2O <=> cis-3-Chloroacrylic acid + 2 H+ (R05238, EC 1.2.1.3). Catalysed by aldehyde dehydrogenase (NAD+): 130623873, 130623874, 130628842, 130634513, 130654314.
  cis-3-Chloroallyl aldehyde <=> cis-3-Chloro-2-propene-1-ol. cis-3-Chloro-2-propene-1-ol + NAD+ <=> cis-3-Chloroallyl aldehyde + NADH + H+ (R05234, EC 1.1.1.1). Catalysed by S-(hydroxymethyl)glutathione dehydrogenase / alcohol dehydrogenase: 130647607.
  Chloroacetic acid <=> Chloroacetaldehyde. Chloroacetaldehyde + NAD+ + H2O <=> Chloroacetic acid + NADH + H+ (R05286, EC 1.2.1.3). Catalysed by aldehyde dehydrogenase (NAD+): 130623873, 130623874, 130628842, 130634513, 130654314.
  Forssman antigen <=> Globoside. H2O + Forssman antigen <=> N-Acetyl-D-galactosamine + Globoside (R05966, EC 3.2.1.49). Catalysed by alpha-N-acetylgalactosaminidase: 130631130.
  Globo-H <=> Galactosylgloboside. GDP-L-fucose + Galactosylgloboside <=> GDP + Globo-H (R05968, EC 2.4.1.69). Catalysed by galactoside 2-L-fucosyltransferase 1/2: 130642079, 130642080.
  L-Allothreonine <=> Glycine. L-Allothreonine <=> Glycine + Acetaldehyde (R06171, EC 4.1.2.48). Catalysed by threonine aldolase: 130623651.
  Gal-TypeIIA glycolipid <=> Type IIIH glycolipid. GDP-L-fucose + Gal-TypeIIA glycolipid <=> GDP + Type IIIH glycolipid (R06031, EC 2.4.1.69). Catalysed by galactoside 2-L-fucosyltransferase 1/2: 130642079, 130642080.
  20-HETE <=> Arachidonate. Arachidonate + [Reduced NADPH---hemoprotein reductase] + Oxygen <=> 20-HETE + [Oxidized NADPH---hemoprotein reductase] + H2O (R07041, EC 1.14.14.80). Catalysed by long-chain fatty acid omega-monooxygenase: 130636270.
  15(S)-HPETE <=> (15S)-15-Hydroxy-5,8,11-cis-13-trans-eicosatetraenoate. 2 Glutathione + 15(S)-HPETE <=> Glutathione disulfide + (15S)-15-Hydroxy-5,8,11-cis-13-trans-eicosatetraenoate + H2O (R07035, EC 1.11.1.12). Catalysed by phospholipid-hydroperoxide glutathione peroxidase: 130630656.
  19(S)-HETE <=> Arachidonate. Arachidonate + [Reduced NADPH---hemoprotein reductase] + Oxygen <=> 19(S)-HETE + [Oxidized NADPH---hemoprotein reductase] + H2O (R07046, EC 1.14.14.80). Catalysed by long-chain fatty acid omega-monooxygenase: 130636270.
  9(10)-EpOME <=> Linoleate. Linoleate + Oxygen + NADPH + H+ <=> 9(10)-EpOME + NADP+ + H2O (R07055, EC 1.14.14.1). Catalysed by cytochrome P450 family 1 subfamily A2: 130644429; cytochrome P450 family 3 subfamily A: 130635775.
  12(13)-EpOME <=> Linoleate. Linoleate + Oxygen + NADPH + H+ <=> 12(13)-EpOME + NADP+ + H2O (R07056, EC 1.14.14.1). Catalysed by cytochrome P450 family 1 subfamily A2: 130644429; cytochrome P450 family 3 subfamily A: 130635775.
  D-Arabitol <=> D-Xylulose. D-Arabitol + NADP+ <=> D-Xylulose + NADPH + H+ (R07143, EC 1.1.1.287). Catalysed by D-arabinitol dehydrogenase (NADP+): 130647422, 130649457.
  D-Arabitol <=> D-Ribulose. D-Arabitol + NADP+ <=> D-Ribulose + NADPH + H+ (R07144, EC 1.1.1.287). Catalysed by D-arabinitol dehydrogenase (NADP+): 130647422, 130649457.
  1-(1-Alkenyl)-sn-glycero-3-phosphoethanolamine <=> O-1-Alk-1-enyl-2-acyl-sn-glycero-3-phosphoethanolamine. O-1-Alk-1-enyl-2-acyl-sn-glycero-3-phosphoethanolamine + H2O <=> 1-(1-Alkenyl)-sn-glycero-3-phosphoethanolamine + Carboxylate (R07379, EC 3.1.1.4). Catalysed by secretory phospholipase A2: 130614299, 130622993, 130628750; calcium-independent phospholipase A2: 130649451.
  1-(1-Alkenyl)-sn-glycero-3-phosphoethanolamine <=> 1-(1-Alkenyl)-sn-glycero-3-phosphate. 1-(1-Alkenyl)-sn-glycero-3-phosphoethanolamine + H2O <=> 1-(1-Alkenyl)-sn-glycero-3-phosphate + Ethanolamine (R07388, EC 3.1.4.39). Catalysed by lysophospholipase D: 130623621.
  9-cis-Retinol <=> 9-cis-Retinal. 9-cis-Retinol + NADP+ <=> 9-cis-Retinal + NADPH + H+ (R08383, EC 1.1.1.-). Catalysed by dehydrogenase/reductase SDR family member 4: 130613701; retinol dehydrogenase 12: 130645260, 130654883.
  Allopregnanolone <=> 5alpha-Pregnane-3alpha,17alpha-diol-20-one. Allopregnanolone + [Reduced NADPH---hemoprotein reductase] + Oxygen <=> 5alpha-Pregnane-3alpha,17alpha-diol-20-one + [Oxidized NADPH---hemoprotein reductase] + H2O (R13213, EC 1.14.14.19). Catalysed by steroid 17alpha-monooxygenase / 17alpha-hydroxyprogesterone deacetylase: 130614135, 130614136, 130630581, 130634454, 130645371, 130648549.
  N-Acetyl-D-galactosamine <=> N-Acetyl-alpha-D-galactosamine 1-phosphate. N-Acetyl-D-galactosamine + ATP <=> N-Acetyl-alpha-D-galactosamine 1-phosphate + ADP (R08967, EC 2.7.1.157). Catalysed by N-acetylgalactosamine kinase: 130612109, 130613191.
  Links Long-chain acyl-CoA and CoA. Long-chain acyl-CoA + H2O <=> Long-chain fatty acid + CoA (R09450, EC 3.1.2.2). Catalysed by acyl-coenzyme A thioesterase 7: 130640905.
  Prostaglandin F2alpha <=> Prostaglandin H2. Thioredoxin + Prostaglandin H2 <=> Thioredoxin disulfide + Prostaglandin F2alpha (R09506, EC 1.11.1.20). Catalysed by prostamide/prostaglandin F2alpha synthase: 130641489.
  Phosphatidylinositol-3,4,5-trisphosphate <=> 1-Phosphatidyl-1D-myo-inositol 3,4-bisphosphate. Phosphatidylinositol-3,4,5-trisphosphate + H2O <=> 1-Phosphatidyl-1D-myo-inositol 3,4-bisphosphate + Orthophosphate (R09827, EC 3.1.3.36, 3.1.3.86). Catalysed by inositol polyphosphate 5-phosphatase INPP5B/F: 130644230, 130646227; phosphatidylinositol-3,4,5-trisphosphate 5-phosphatase 2: 130635538, 130635560; inositol polyphosphate 5-phosphatase INPP5E: 130612296; synaptojanin: 130629258.
  Leukotriene C4 <=> Leukotriene D4. Leukotriene C4 + H2O <=> Leukotriene D4 + L-Glutamate (R09875, EC 3.4.19.14). Catalysed by gamma-glutamyltranspeptidase / glutathione hydrolase / leukotriene-C4 hydrolase: 130623356, 130623546, 130623818, 130624003, 130624208, 130630033, 130630207, 130630366, 130636647, 130645508, 130648255, 130648297, 130648374, 130648513, 130648585, 130648793, 130649523, 130649626.
  2,3-Epoxymenaquinone <=> Menaquinol. 2,3-Epoxymenaquinone + Gla protein + H2O <=> Menaquinol + Gla protein precursor + CO2 + Oxygen (R09991, EC 4.1.1.90). Catalysed by vitamin K-dependent gamma-carboxylase: 130640948.
  2,3-Epoxymenaquinone <=> Menaquinone. 2,3-Epoxymenaquinone + Dithiothreitol <=> Menaquinone + Oxidized dithiothreitol + H2O (R09992, EC 1.17.4.4). Catalysed by vitamin-K-epoxide reductase (warfarin-sensitive): 130645204.
  N-Acetylaspartylglutamylglutamate <=> N-Acetylaspartylglutamate. N-Acetylaspartylglutamylglutamate + H2O <=> N-Acetylaspartylglutamate + L-Glutamate (R10688, EC 3.4.17.21). Catalysed by glutamate carboxypeptidase II (folate hydrolase 1): 130630584, 130635978, 130649188.
  N-Acetylaspartylglutamate <=> N-Acetyl-L-aspartate. N-Acetylaspartylglutamate + H2O <=> N-Acetyl-L-aspartate + L-Glutamate (R10687, EC 3.4.17.21). Catalysed by glutamate carboxypeptidase II (folate hydrolase 1): 130630584, 130635978, 130649188.
  2-Aminoethylphosphonate <=> (2-Amino-1-hydroxyethyl)phosphonate. 2-Aminoethylphosphonate + 2-Oxoglutarate + Oxygen <=> (2-Amino-1-hydroxyethyl)phosphonate + Succinate + CO2 (R10724, EC 1.14.11.46). Catalysed by 2-aminoethylphosphonate dioxygenase: 130647361.
  Very-long-chain (3R)-3-hydroxyacyl-CoA <=> Very-long-chain 3-oxoacyl-CoA. Very-long-chain (3R)-3-hydroxyacyl-CoA + NADP+ <=> Very-long-chain 3-oxoacyl-CoA + NADPH + H+ (R10826, EC 1.1.1.330). Catalysed by 17beta-estradiol 17-dehydrogenase / very-long-chain 3-oxoacyl-CoA reductase: 130622223, 130622224, 130628569.
  Very-long-chain (3R)-3-hydroxyacyl-CoA <=> Very-long-chain trans-2,3-dehydroacyl-CoA. Very-long-chain (3R)-3-hydroxyacyl-CoA <=> Very-long-chain trans-2,3-dehydroacyl-CoA + H2O (R10827, EC 4.2.1.134). Catalysed by very-long-chain (3R)-3-hydroxyacyl-CoA dehydratase: 130630474, 130640733.
  1-Phosphatidyl-1D-myo-inositol 3,5-bisphosphate <=> 1-Phosphatidyl-1D-myo-inositol 5-phosphate. 1-Phosphatidyl-1D-myo-inositol 3,5-bisphosphate + H2O <=> 1-Phosphatidyl-1D-myo-inositol 5-phosphate + Orthophosphate (R10928, EC 3.1.3.95). Catalysed by myotubularin: 130657734; myotubularin-related protein 1/2: 130656056, 130662278; myotubularin-related protein 3/4: 130622874; myotubularin-related protein 6/7/8: 130655588; myotubularin-related protein 14: 130625335.
  1-Phosphatidyl-1D-myo-inositol 5-phosphate <=> 1-Phosphatidyl-D-myo-inositol 4,5-bisphosphate. ATP + 1-Phosphatidyl-1D-myo-inositol 5-phosphate <=> ADP + 1-Phosphatidyl-D-myo-inositol 4,5-bisphosphate (R05803, EC 2.7.1.149). Catalysed by 1-phosphatidylinositol-5-phosphate 4-kinase: 130622392.
  (S)-2-Aminobutanoate <=> 2-Oxobutanoate. (S)-2-Aminobutanoate + 2-Oxoglutarate <=> 2-Oxobutanoate + L-Glutamate (R10991, EC 2.6.1.42). Catalysed by branched-chain amino acid aminotransferase: 130612563, 130612671.
  (S)-2-Aminobutanoate <=> 2-Oxobutanoate. L-Alanine + 2-Oxobutanoate <=> Pyruvate + (S)-2-Aminobutanoate (R10992, EC 2.6.1.44). Catalysed by alanine-glyoxylate transaminase / (R)-3-amino-2-methylpropionate-pyruvate transaminase: 130613780.
  (S)-2-Aminobutanoate <=> gamma-L-Glutamyl-L-2-aminobutyrate. ATP + L-Glutamate + (S)-2-Aminobutanoate <=> ADP + Orthophosphate + gamma-L-Glutamyl-L-2-aminobutyrate (R10993, EC 6.3.2.2). Catalysed by glutamate---cysteine ligase catalytic subunit: 130647321, 130647597; glutamate---cysteine ligase regulatory subunit: 130612674, 130613787.
  gamma-L-Glutamyl-L-2-aminobutyrate <=> Ophthalmate. ATP + gamma-L-Glutamyl-L-2-aminobutyrate + Glycine <=> ADP + Orthophosphate + Ophthalmate (R10994, EC 6.3.2.3). Catalysed by glutathione synthase: 130614102.
  1-Phosphatidyl-1D-myo-inositol 3,5-bisphosphate <=> 1-Phosphatidyl-1D-myo-inositol 3-phosphate. 1-Phosphatidyl-1D-myo-inositol 3,5-bisphosphate + H2O <=> 1-Phosphatidyl-1D-myo-inositol 3-phosphate + Orthophosphate (R12124, EC 3.1.3.-). Catalysed by phosphatidylinositol 3,5-bisphosphate 5-phosphatase: 130645604.
  Dolichol <=> Dolichyl phosphate. CTP + Dolichol <=> CDP + Dolichyl phosphate (R01018, EC 2.7.1.108). Catalysed by dolichol kinase: 130623494.
  C22972 <=> C22966 + Hexadecanoic acid. C22972 + H2O <=> C22966 + Hexadecanoic acid (R12687, EC 3.-.-.-). Catalysed by GPI inositol-deacylase: 130621524.
  C22966 <=> C22967. C22966 + H2O <=> C22967 + Unsaturated fatty acid (R13395, EC 3.1.1.-). Catalysed by post-GPI attachment to proteins factor 3: 130654334, 130654335.
  5alpha-Pregnane-3,20-dione <=> 5alpha-Pregnan-17alpha-ol-3,20-dione. 5alpha-Pregnane-3,20-dione + [Reduced NADPH---hemoprotein reductase] + Oxygen <=> 5alpha-Pregnan-17alpha-ol-3,20-dione + [Oxidized NADPH---hemoprotein reductase] + H2O (R13212, EC 1.14.14.19). Catalysed by steroid 17alpha-monooxygenase / 17alpha-hydroxyprogesterone deacetylase: 130614135, 130614136, 130630581, 130634454, 130645371, 130648549.
  21-Deoxycortisol <=> 11beta-Hydroxyandrost-4-ene-3,17-dione. 21-Deoxycortisol + [Reduced NADPH---hemoprotein reductase] + Oxygen <=> 11beta-Hydroxyandrost-4-ene-3,17-dione + Acetate + [Oxidized NADPH---hemoprotein reductase] + H2O (R13460, EC 1.14.14.32). Catalysed by steroid 17alpha-monooxygenase / 17alpha-hydroxyprogesterone deacetylase: 130614135, 130614136, 130630581, 130634454, 130645371, 130648549.
  Acyl-[acyl-carrier protein] + Malonyl-[acyl-carrier protein] <=> 3-Oxoacyl-[acyl-carrier protein] + CO2 + Acyl-carrier protein (R02768, EC 2.3.1.179). Catalysed by 3-oxoacyl-[acyl-carrier-protein] synthase II: 130644761.

Other genes on the map:
  130614613: cytochrome b-c1 complex subunit Rieske, mitochondrial-like [K00411; EC 7.1.1.8]
  130628217: LOW QUALITY PROTEIN: cytochrome b-like [K00412]
  130628266: LOW QUALITY PROTEIN: cytochrome b-like [K00412]
  130613718: ubiquinol-cytochrome c reductase cytochrome c1 subunit [K00413]
  130649036: ubiquinol-cytochrome c reductase core subunit 2 [K00415]
  130645500: ubiquinol-cytochrome c reductase subunit 6 [K00416]
  130646524: ubiquinol-cytochrome c reductase subunit 7 [K00417]
  130645104: D-glucuronyl C5-epimerase B-like [K01793; EC 5.1.3.17]
  130626424: LOW QUALITY PROTEIN: ATP synthase subunit a-like [K02126]
  130626456: LOW QUALITY PROTEIN: ATP synthase subunit a-like [K02126]
  130642127: F-type H+-transporting ATPase subunit b [K02127]
  130645734: F-type H+-transporting ATPase subunit e [K02129]
  130635779: F-type H+-transporting ATPase subunit 6 [K02131]
  130634497: F-type H+-transporting ATPase subunit alpha [K02132]
  130621910: ATP synthase subunit beta, mitochondrial [K02133; EC 7.1.2.2]
  130623302: F-type H+-transporting ATPase subunit delta [K02134]
  130625341: F-type H+-transporting ATPase subunit gamma [K02136]
  130645758: F-type H+-transporting ATPase subunit O [K02137]
  130630414: F-type H+-transporting ATPase subunit d [K02138]
  130635594: F-type H+-transporting ATPase subunit g [K02140]
  130646954: V-type H+-transporting ATPase subunit H [K02144]
  130636348: V-type proton ATPase catalytic subunit A [K02145; EC 7.1.2.2]
  130613895: V-type H+-transporting ATPase subunit d [K02146]
  130612213: V-type H+-transporting ATPase subunit B [K02147]
  130628542: V-type H+-transporting ATPase subunit C [K02148]
  130656132: V-type H+-transporting ATPase subunit D [K02149]
  130655860: V-type H+-transporting ATPase subunit E [K02150]
  130622337: V-type H+-transporting ATPase subunit F [K02151]
  130645583: V-type proton ATPase subunit G-like [K02152]
  130656164: V-type H+-transporting ATPase subunit e [K02153]
  130621643: V-type H+-transporting ATPase subunit a [K02154]
  130653987: V-type H+-transporting ATPase 16kDa proteolipid subunit [K02155]
  130648821: cytochrome c oxidase assembly protein COX11, mitochondrial-like [K02258]
  130614787: cytochrome c oxidase subunit 4 [K02263]
  130645167: cytochrome c oxidase subunit 5a [K02264]
  130654306: cytochrome c oxidase subunit 5b [K02265]
  130649406: cytochrome c oxidase subunit 6b [K02267]
  130622072: fucose mutarotase-like isoform X1 [K02431; EC 5.1.3.29]
  130654029: glucosamine-6-phosphate isomerase 2-like [K02564; EC 3.5.99.6]
  130647920: bifunctional heparan sulfate N-deacetylase/N-sulfotransferase 3-like [K02578; EC 3.5.1.-, 2.8.2.8]
  130641958: MFS transporter, PAT family, solute carrier family 33 (acetyl-CoA transportor), member 1 [K03372; EC 2.3.1.-]
  130630300: V-type H+-transporting ATPase 21kDa proteolipid subunit [K03661]
  130656032: V-type H+-transporting ATPase S1 subunit [K03662]
  130613756: uncharacterized protein LOC130613756 [K03885; EC 1.6.5.9]
  130621742: uncharacterized protein LOC130621742 [K03885; EC 1.6.5.9]
  130656192: probable NADH dehydrogenase [K03885; EC 1.6.5.9]
  130647108: NADH dehydrogenase (ubiquinone) Fe-S protein 4 [K03937]
  130614220: NADH dehydrogenase (ubiquinone) Fe-S protein 6 [K03939]
  130654164: NADH dehydrogenase (ubiquinone) 1 alpha subcomplex subunit 2 [K03946]
  130648888: NADH dehydrogenase (ubiquinone) 1 alpha subcomplex subunit 3 [K03947]
  130657980: NADH dehydrogenase (ubiquinone) 1 alpha subcomplex subunit 5 [K03949]
  130646772: NADH dehydrogenase (ubiquinone) 1 alpha subcomplex subunit 6 [K03950]
  130628921: NADH dehydrogenase [ubiquinone] 1 alpha subcomplex subunit 7-like [K03951]
  130623530: NADH dehydrogenase (ubiquinone) 1 alpha subcomplex subunit 8 [K03952]
  130612442: NADH dehydrogenase (ubiquinone) 1 alpha subcomplex subunit 9 [K03953]
  130648706: NADH dehydrogenase (ubiquinone) 1 alpha/beta subcomplex 1, acyl-carrier protein [K03955]
  130629471: NADH dehydrogenase (ubiquinone) 1 alpha subcomplex subunit 11 [K03956]
  130613144: NADH dehydrogenase (ubiquinone) 1 beta subcomplex subunit 7 [K03963]
  130654224: NADH dehydrogenase (ubiquinone) 1 beta subcomplex subunit 8 [K03964]
  130614897: NADH dehydrogenase (ubiquinone) 1 beta subcomplex subunit 9 [K03965]
  130614378: GPI-anchor transamidase subunit GAA1 [K05289]
  130614686: GPI-anchor transamidase subunit K [K05290]
  130614093: GPI-anchor transamidase subunit S [K05291]
  130613945: GPI-anchor transamidase subunit T [K05292]
  130614757: GPI-anchor transamidase subunit U [K05293]
  130613284: cytochrome c [K08738]
  130640820: NADH dehydrogenase [ubiquinone] 1 alpha subcomplex subunit 12-like [K11352]
  130645732: NADH dehydrogenase (ubiquinone) 1 alpha subcomplex subunit 13 [K11353]
  130625617: 6-phosphofructo-2-kinase/fructose-2, 6-bisphosphatase 4-like [K19030; EC 2.7.1.105, 3.1.3.46]
  130645383: fumarylacetoacetate hydrolase domain-containing protein 2-like isoform X1 [K29029; EC 5.3.2.2]

This pathway is Metabolic pathways - Hydractinia symbiolongicarpus.
KEGG pathway hsy01100

Modules complete in this genome:
  Serine biosynthesis, glycerate-3P => serine (M00020)
  GABA (gamma-Aminobutyrate) shunt (M00027)
  Thyroid hormone biosynthesis, tyrosine => triiodothyronine/thyroxine (M00043)
  Methionine degradation (M00035)
  Ubiquinone biosynthesis, eukaryotes, 4-hydroxybenzoate + polyprenyl-PP => ubiquinone (M00128)
  Pyrimidine degradation, uracil => beta-alanine, thymine => 3-aminoisobutanoate (M00046)
  De novo purine biosynthesis, PRPP + glutamine => IMP (M00048)
  Adenine ribonucleotide biosynthesis, IMP => ADP,ATP (M00049)
  Guanine ribonucleotide biosynthesis, IMP => GDP,GTP (M00050)
  Pyrimidine ribonucleotide biosynthesis, UMP => UDP/UTP,CDP/CTP (M00052)
  Inositol phosphate metabolism, PI=> PIP2 => Ins(1,4,5)P3 => Ins(1,3,4,5)P4 (M00130)
  Inositol phosphate metabolism, Ins(1,3,4)P3 => phytate (M00132)
  Deoxyribonucleotide biosynthesis, ADP/GDP/CDP/UDP => dATP/dGTP/dCTP/dUTP (M00053)
  Leucine degradation, leucine => acetoacetate + acetyl-CoA (M00036)
  beta-Oxidation, acyl-CoA synthesis (M00086)
  GABA biosynthesis, eukaryotes, putrescine => GABA (M00135)
  C1-unit interconversion, eukaryotes (M00141)
  Glycosaminoglycan biosynthesis, linkage tetrasaccharide (M00057)
  Glycosaminoglycan biosynthesis, chondroitin sulfate backbone (M00058)
  Glycosaminoglycan biosynthesis, heparan sulfate backbone (M00059)
  Cysteine biosynthesis, homocysteine + serine => cysteine (M00338)
  Tryptophan metabolism, tryptophan => kynurenine => 2-aminomuconate (M00038)
  Tyrosine degradation, tyrosine => homogentisate (M00044)
  Histidine degradation, histidine => N-formiminoglutamate => glutamate (M00045)
  Creatine pathway (M00047)
  Succinate dehydrogenase (ubiquinone) (M00148)
  Citrate cycle, first carbon oxidation, oxaloacetate => 2-oxoglutarate (M00010)
  Citrate cycle, second carbon oxidation, 2-oxoglutarate => oxaloacetate (M00011)
  Glycolysis, core module involving three-carbon compounds (M00002)
  Gluconeogenesis, oxaloacetate => fructose-6P (M00003)
  Pentose phosphate pathway (Pentose phosphate cycle) (M00004)
  PRPP biosynthesis, ribose-5P => PRPP (M00005)
  Pentose phosphate pathway, oxidative phase, glucose-6P => ribulose-5P (M00006)
  Glycolysis (Embden-Meyerhof pathway), glucose => pyruvate (M00001)
  Glutathione biosynthesis, glutamate => glutathione (M00118)
  Fatty acid elongation in endoplasmic reticulum (M00415)
  Pentose phosphate pathway, non-oxidative phase, fructose-6P => ribose-5P (M00007)
  Citrate cycle (TCA cycle, Krebs cycle) (M00009)
  Proline biosynthesis, glutamate => proline (M00015)
  C5 isoprenoid biosynthesis, mevalonate pathway (M00095)
  Acylglycerol degradation (M00098)
  Sphingosine biosynthesis (M00099)
  Sphingosine degradation (M00100)
  Propanoyl-CoA metabolism, propanoyl-CoA => succinyl-CoA (M00741)
  Cytochrome bc1 complex respiratory unit (M00151)
  UDP-Glc biosynthesis, Glc => UDP-Glc (M00549)
  Betaine biosynthesis, choline => betaine (M00555)
  Glycine cleavage system (M00621)
  N-glycosylation by oligosaccharyltransferase (M00072)
  N-glycan precursor trimming (M00073)
  Chondroitin sulfate degradation (M00077)
  V-type ATPase, eukaryotes (M00160)
  Pyruvate oxidation, pyruvate => acetyl-CoA (M00307)
  beta-Oxidation (M00087)
  Triacylglycerol biosynthesis (M00089)
  Phosphatidylcholine (PC) biosynthesis, choline => PC (M00090)
  Phosphatidylethanolamine (PE) biosynthesis, ethanolamine => PE (M00092)
  Ceramide biosynthesis (M00094)
  beta-Oxidation, peroxisome, VLCFA (M00861)
  Heme biosynthesis, animals and fungi, glycine => heme (M00868)
  Tetrahydrobiopterin biosynthesis, GTP => BH4 (M00842)
  Arginine biosynthesis, ornithine => arginine (M00844)
  Glycogen degradation, glycogen => glucose-6P (M00855)
  Glycogen biosynthesis, glucose-1P => glycogen/starch (M00854)
  Lipoic acid biosynthesis, eukaryotes, octanoyl-ACP => dihydrolipoyl-H (M00882)
  Lipoic acid biosynthesis, animals and bacteria, octanoyl-ACP => dihydrolipoyl-H => dihydrolipoyl-E2 (M00883)
  Molybdenum cofactor biosynthesis, GTP => molybdenum cofactor (M00880)
  UDP-GlcNAc biosynthesis, eukaryotes, Fru-6P => UDP-GlcNAc (M00892)
  Pyrimidine deoxyribonucleotide biosynthesis, UDP => dTTP (M00938)
  Proline degradation, proline => glutamate (M00970)
  Proline metabolism (M00972)
  Betaine metabolism, animals, betaine => glycine (M00974)
  NAD biosynthesis, tryptophan => quinolinate => NAD (M00912)
  Pyridoxal phosphate biosynthesis, R5P + glyceraldehyde-3P + glutamine => pyridoxal-P (M00916)
  GDP-L-Fuc biosynthesis, GDP-Man => GDP-L-Fuc (M01016)
  GPI-anchor remodeling (M00983)
  UDP-GlcNAc biosynthesis, GlcNAc => UDP-GlcNAc (M01003)
  GDP-Man biosynthesis, Man => GDP-Man (M01015)
  GDP-L-Fuc biosynthesis, L-Fuc => GDP-L-Fuc (M01001)
  GDP-Man biosynthesis, Fru-6P => GDP-Man (M01000)

Related pathways:
  Glycolysis / Gluconeogenesis; Citrate cycle (TCA cycle); Pentose phosphate pathway; Pentose and glucuronate interconversions; Fructose and mannose metabolism; Galactose metabolism; Ascorbate and aldarate metabolism; Fatty acid biosynthesis; Fatty acid elongation; Fatty acid degradation; Steroid biosynthesis; Ubiquinone and other terpenoid-quinone biosynthesis; Oxidative phosphorylation; Arginine biosynthesis; Purine metabolism; Caffeine metabolism; Pyrimidine metabolism; Alanine, aspartate and glutamate metabolism; Glycine, serine and threonine metabolism; Cysteine and methionine metabolism; Valine, leucine and isoleucine degradation; Valine, leucine and isoleucine biosynthesis; Lysine degradation; Arginine and proline metabolism; Histidine metabolism; Tyrosine metabolism; Phenylalanine metabolism; Tryptophan metabolism; Phenylalanine, tyrosine and tryptophan biosynthesis; beta-Alanine metabolism; Taurine and hypotaurine metabolism; Phosphonate and phosphinate metabolism; Selenocompound metabolism; D-Amino acid metabolism; Glutathione metabolism; Starch and sucrose metabolism; N-Glycan biosynthesis; Other glycan degradation; Mucin type O-glycan biosynthesis; Various types of N-glycan biosynthesis; Other types of O-glycan biosynthesis; Mannose type O-glycan biosynthesis; Amino sugar and nucleotide sugar metabolism; Glycosaminoglycan degradation; Glycosaminoglycan biosynthesis - chondroitin sulfate / dermatan sulfate; Glycosaminoglycan biosynthesis - keratan sulfate; Glycosaminoglycan biosynthesis - heparan sulfate / heparin; Glycerolipid metabolism; Inositol phosphate metabolism; Glycosylphosphatidylinositol (GPI)-anchor biosynthesis; Glycerophospholipid metabolism; Ether lipid metabolism; Arachidonic acid metabolism; Linoleic acid metabolism; alpha-Linolenic acid metabolism; Sphingolipid metabolism; Glycosphingolipid biosynthesis - lacto and neolacto series; Glycosphingolipid biosynthesis - globo and isoglobo series; Glycosphingolipid biosynthesis - ganglio series; Pyruvate metabolism; Glyoxylate and dicarboxylate metabolism; Propanoate metabolism; Butanoate metabolism; One carbon pool by folate; Thiamine metabolism; Riboflavin metabolism; Vitamin B6 metabolism; Nicotinate and nicotinamide metabolism; Pantothenate and CoA biosynthesis; Biotin metabolism; Lipoic acid metabolism; Folate biosynthesis; Retinol metabolism; Porphyrin metabolism; Terpenoid backbone biosynthesis; Nitrogen metabolism; Sulfur metabolism; Metabolism of xenobiotics by cytochrome P450; Drug metabolism - cytochrome P450; Drug metabolism - other enzymes; Biosynthesis of unsaturated fatty acids
